One subsystem of AGORA2 Salmonella enterica subsp enterica serovar Enteritidis str 629164 26, a genome-scale metabolic model of Salmonella enterica subsp enterica serovar Enteritidis str 629164 26, version 2.01: 16 reactions and 19 genes.

1. arabinose-5-phosphate isomerase, EC 5.3.1.13
   D-ribulose 5-phosphate(2-) <=> D-Arabinose 5-phosphate  (cytosol)
   Genes: SEEE6426_RS44670
   MetaNetX MNXR300

2. altronate hydrolase, EC 4.2.1.7
   D-Altronate => 2-Dehydro-3-deoxy-D-gluconate + H2O  (cytosol)
   Genes: SEEE6426_RS40735
   MetaNetX MNXR686

3. 2-dehydro-3-deoxygluconokinase, EC 2.7.1.178, 2.7.1.45
   2-Dehydro-3-deoxy-D-gluconate + ATP => 2-Dehydro-3-deoxy-D-gluconate 6-phosphate + ADP + H+  (cytosol)
   Genes: SEEE6426_RS26520

4. L-arabinose isomerase, EC 5.3.1.4
   L-arabinose <=> L-Ribulose  (cytosol)
   Genes: SEEE6426_RS32525
   MetaNetX MNXR5440

5. glucuronate isomerase (D-glucuronate), EC 5.3.1.12
   D-glucuronate <=> D-Fructuronate  (cytosol)
   Genes: SEEE6426_RS43805
   MetaNetX MNXR2849

6. Mannonate oxidoreductase, EC 1.1.1.57
   D-Mannonate + NAD+ <=> D-Fructuronate + H+ + NADH  (cytosol)
   Genes: SEEE6426_RS43800 or SEEE6426_RS43540 or SEEE6426_RS33000
   MetaNetX MNXR3421

7. glucuronate isomerase (D-galacturonate), EC 5.3.1.12
   D-Galacturonate <=> D-Tagaturonate  (cytosol)
   Genes: SEEE6426_RS43805
   MetaNetX MNXR84894

8. 3-keto-L-gulonate 6-phosphate decarboxylase, EC 4.1.1.85
   3-keto-L-gulonate-6-phosphate + H+ => CO2 + L-Xylulose 5-phosphate  (cytosol)
   Genes: SEEE6426_RS29865
   MetaNetX MNXR3177

9. L-ribulose-5-phosphate 3-epimerase, EC 5.1.3.22, 5.-.-.-
   L-Ribulose 5-phosphate <=> L-Xylulose 5-phosphate  (cytosol)
   Genes: 910416.3.1374_37.peg or 910416.3.2170_38.peg or 910416.3.3240_38.peg or 910416.3.801_38.peg
   MetaNetX MNXR5347

10. Lacaldehyde reductase (R-propane-1,2-diol forming), NADPH, EC 1.1.1.21
   H+ + (R)-lactaldehyde + NADPH <=> (R)-propane-1,2-diol + NADP+  (cytosol)
   Genes: SEEE6426_RS37260
   MetaNetX MNXR15079

11. D-mannonate hydrolyase, EC 4.2.1.8
   D-Mannonate => 2-Dehydro-3-deoxy-D-gluconate + H2O  (cytosol)
   Genes: SEEE6426_RS43795
   MetaNetX MNXR3617

12. L-ribulose-phosphate 4-epimerase, EC 5.1.3.4
   L-Ribulose 5-phosphate <=> D-xylulose 5-phosphate(2-)  (cytosol)
   Genes: SEEE6426_RS32530
   MetaNetX MNXR4588

13. Rhamnulokinase, EC 2.7.1.5
   ATP + L-xylulose <=> ADP + H+ + L-Xylulose 1-phosphate  (cytosol)
   Genes: SEEE6426_RS38640
   MetaNetX MNXR73818

14. xylose isomerase, EC 5.3.1.5
   aldehydo-D-xylose <=> D-xylulose  (cytosol)
   Genes: SEEE6426_RS26260
   MetaNetX MNXR93714

15. 3-Dehydro-L-gulonate:NAD+ 2-oxidoreductase, EC 1.1.1.130
   3-dehydro-L-gulonate + NADP+ <=> (4R,5S)-4,5,6-trihydroxy-2,3-dioxohexanoate + H+ + NADPH  (cytosol)
   Genes: SEEE6426_RS26225
   MetaNetX MNXR5409

16. 2,3 dioxo-L-gulonate reductase, EC 1.1.1.-
   (4R,5S)-4,5,6-trihydroxy-2,3-dioxohexanoate + H+ + NADH => 3-dehydro-L-gulonate + NAD+  (cytosol)
   Genes: SEEE6426_RS26225
   MetaNetX MNXR1722

Genes: SEEE6426_RS26225, SEEE6426_RS44670, SEEE6426_RS40735, SEEE6426_RS32525, SEEE6426_RS26520, SEEE6426_RS43805, SEEE6426_RS29865, SEEE6426_RS37260, SEEE6426_RS43800, SEEE6426_RS43540, SEEE6426_RS33000, SEEE6426_RS43795, 910416.3.1374_37.peg, 910416.3.2170_38.peg, 910416.3.3240_38.peg, 910416.3.801_38.peg, SEEE6426_RS32530, SEEE6426_RS38640, SEEE6426_RS26260

Subsystem: Pentose and glucuronate interconversions